Pathway: Citrate cycle (TCA cycle) - Mycoplasmoides gallisepticum F
KEGG pathway mgf00020
Organism: Mycoplasmoides gallisepticum F (Prokaryotes > Bacteria > Mycoplasmatota > Mycoplasmoides)
Derived from the reference map by orthology, which does not show that the pathway is active here.
Class: Metabolism > Carbohydrate metabolism

## Pyruvate oxidation, pyruvate => acetyl-CoA (module M00307, complete in this genome)
1. Pyruvate + Thiamin diphosphate => 2-(alpha-Hydroxyethyl)thiamine diphosphate. Pyruvate + Thiamin diphosphate <=> 2-(alpha-Hydroxyethyl)thiamine diphosphate + CO2 (R00014, EC 1.2.4.1). Catalysed by pyruvate dehydrogenase E1 component subunit alpha: acoA (MGF_2578); pyruvate dehydrogenase E1 component subunit beta: acoB (MGF_2585).
2. 2-(alpha-Hydroxyethyl)thiamine diphosphate + Enzyme N6-(lipoyl)lysine <=> [Dihydrolipoyllysine-residue acetyltransferase] S-acetyldihydrolipoyllysine + Thiamin diphosphate (R03270, EC 1.2.4.1). Catalysed by pyruvate dehydrogenase E1 component subunit alpha: acoA; pyruvate dehydrogenase E1 component subunit beta: acoB.
3. [Dihydrolipoyllysine-residue acetyltransferase] S-acetyldihydrolipoyllysine <=> Acetyl-CoA + Enzyme N6-(dihydrolipoyl)lysine. Acetyl-CoA + Enzyme N6-(dihydrolipoyl)lysine <=> CoA + [Dihydrolipoyllysine-residue acetyltransferase] S-acetyldihydrolipoyllysine (R02569, EC 2.3.1.12). Catalysed by pyruvate dehydrogenase E2 component (dihydrolipoyllysine-residue acetyltransferase): aceF (MGF_2592).
- Alternative to steps 1-3: Pyruvate => Acetyl-CoA. Pyruvate + CoA + NAD+ <=> Acetyl-CoA + CO2 + NADH + H+ (R00209, EC 1.2.1.104). Catalysed by pyruvate dehydrogenase E1 component subunit alpha: acoA; pyruvate dehydrogenase E1 component subunit beta: acoB; dihydrolipoyl dehydrogenase: lpd (MGF_2598); pyruvate dehydrogenase E2 component (dihydrolipoyllysine-residue acetyltransferase): aceF.
4. Enzyme N6-(dihydrolipoyl)lysine <=> Enzyme N6-(lipoyl)lysine. Enzyme N6-(dihydrolipoyl)lysine + NAD+ <=> Enzyme N6-(lipoyl)lysine + NADH + H+ (R07618, EC 1.8.1.4). Catalysed by dihydrolipoyl dehydrogenase: lpd.

## Modules complete in this genome
- Pyruvate oxidation, pyruvate => acetyl-CoA (M00307)
